Sulfur cycle - Staphylococcus hominis
KEGG pathway shom01320
Organism: Staphylococcus hominis (Prokaryotes > Bacteria > Bacilli > Staphylococcus)
Derived from the reference map by orthology, which does not show that the pathway is active here.
Class: Pathway map

## Assimilatory sulfate reduction, sulfate => H2S (module M00176, complete in this genome)
Step 1: Sulfate => Adenylyl sulfate. ATP + Sulfate <=> Diphosphate + Adenylyl sulfate (R00529, EC 2.7.7.4). Catalysed by sulfate adenylyltransferase: sat (EGX58_05840).
Step 2: Adenylyl sulfate => 3'-Phosphoadenylyl sulfate. ATP + Adenylyl sulfate <=> ADP + 3'-Phosphoadenylyl sulfate (R00509, EC 2.7.1.25). Catalysed by adenylylsulfate kinase: cysC (EGX58_05845).
Step 3: 3'-Phosphoadenylyl sulfate => Sulfite. Thioredoxin + 3'-Phosphoadenylyl sulfate <=> Thioredoxin disulfide + Sulfite + Adenosine 3',5'-bisphosphate (R02021, EC 1.8.4.8). Catalysed by phosphoadenosine phosphosulfate reductase: EGX58_05810.
Step 4: Sulfite => Hydrogen sulfide. Hydrogen sulfide + 3 NADP+ + 3 H2O <=> Sulfite + 3 NADPH + 3 H+ (R00858, EC 1.8.1.2). Catalysed by sulfite reductase (NADPH) flavoprotein alpha-component: EGX58_05815; sulfite reductase (NADPH) hemoprotein beta-component: cysI (EGX58_05820).

## Further reactions
- Hydrogen sulfide => L-Cysteine. O-Acetyl-L-serine + Hydrogen sulfide <=> L-Cysteine + Acetate (R00897, EC 2.5.1.47). Catalysed by cysteine synthase: cysK (EGX58_03800).

## Modules complete in this genome
- Cysteine biosynthesis, serine => cysteine (M00021)
- Assimilatory sulfate reduction, sulfate => H2S (M00176)
